P1_D9 (Mvgnu/glyclact): Alternate Carbon and Nitrogen source, Amines and Polyamines Metabolism
Organism: an organism or community that the file does not name
8 reactions and 7 genes.
The model file names no subsystems; reactions are grouped by the subsystem or pathway that their identifiers have in BiGG, VMH, KEGG or MetaCyc, so a group may be only a fragment of its pathway.

reaction | equation | compartment | EC | gene rule | PMID
CHOLINE-SULFATASE-RXN | Choline sulfate + H2O → Choline + H+ + Sulfate | cytosol | 3.1.6.6 | CLLMHNFB_01892 | -
Carnitine 3 dehydrogenase | L-Carnitine + NAD+ → 3 dehydrocarnitine + H+ + NADH | cytosol | - | - | -
3 oxoacid CoA transferase  Succinyl CoA dehydrocarnitine | 3 dehydrocarnitine + Succinyl-CoA → 3 dehydrocarnitine coenzyme A + Succinate | cytosol | - | CLLMHNFB_02672 and CLLMHNFB_02673 | -
Glycine betaine CoA C acetyltransferase | CoA + 3 dehydrocarnitine coenzyme A ⇌ Acetyl-CoA + Glycine betaine coenzyme A | cytosol | - | CLLMHNFB_00066 or CLLMHNFB_02674 | -
Glycine betaine CoA thioesterase | Glycine betaine coenzyme A + H2O → CoA + Glycine betaine + H+ | cytosol | - | - | -
Glycine betaine demethylase | Glycine betaine + H2O + O2 → N,N-Dimethylglycine + Formaldehyde + Hydrogen peroxide | cytosol | - | - | -
Dimethylglycine dehydrogenase | N,N-Dimethylglycine + H2O + NAD+ ⇌ Formaldehyde + H+ + NADH + Sarcosine | cytosol | - | CLLMHNFB_02531 and CLLMHNFB_03246 | -
Gamma glutamyl gamma aminobutyric acid dehydrogenase | Gamma-glutamyl-gamma-butyraldehyde + H2O + NAD+ ⇌ Gamma-glutamyl-gamma aminobutyric acid + 2 H+ + NADH | cytosol | - | - | -